Terpenoid backbone biosynthesis in Listeria monocytogenes
Subsystem of Listeria_monocytogenes_4a_L99 (opencobra/cobratoolbox), a genome-scale metabolic model of Listeria monocytogenes. It holds 10 reactions and 10 genes.

1. 1-deoxy-D-xylulose 5-phosphate synthase (DXPS), EC 2.2.1.7
   H+ + pyruvate + Glyceraldehyde 3-phosphate -> CO2 + 1-deoxy-D-xylulose 5-phosphate  (cytosol)
   Genes: 565047.3.peg.1441

2. 1-deoxy-D-xylulose reductoisomerase, reversible (DXPRIr)
   H+ + NADPH + 1-deoxy-D-xylulose 5-phosphate <-> NADP+ + 2-C-methyl-D-erythritol 4-phosphate  (cytosol)
   Genes: 565047.3.peg.1394

3. 2-C-methyl-D-erythritol 4-phosphate cytidylyltransferase (MEPCT), EC 2.7.7.60
   H+ + CTP + 2-C-methyl-D-erythritol 4-phosphate -> Diphosphate + 4-(cytidine 5-diphospho)-2-C-methyl-D-erythritol  (cytosol)
   Genes: 565047.3.peg.253

4. 4-(cytidine 5-diphospho)-2-C-methyl-D-erythritol kinase (CDPMEK), EC 2.7.1.148
   ATP + 4-(cytidine 5-diphospho)-2-C-methyl-D-erythritol -> H+ + ADP + 2-phospho-4-(cytidine 5-diphospho)-2-C-methyl-D-erythritol  (cytosol)
   Genes: 565047.3.peg.207

5. 2-C-methyl-D-erythritol 2,4-cyclodiphosphate synthase (MECDPS), EC 4.6.1.12
   2-phospho-4-(cytidine 5-diphospho)-2-C-methyl-D-erythritol -> CMP + 2-C-methyl-D-erythritol 2,4-cyclodiphosphate  (cytosol)
   Genes: 565047.3.peg.254

6. geranylgeranyltranstransferase (GGTT), EC 2.5.1.81
   Isopentenyl diphosphate + 2-trans,6-trans,10-trans-geranylgeranyl diphosphate(3-) -> Diphosphate + all-trans-Pentaprenyl diphosphate  (cytosol)
   Genes: (565047.3.peg.2015 or 565047.3.peg.2741) or (565047.3.peg.2013 or 565047.3.peg.2742)

7. trans-pentaprenyltranstransferase (PPTT), EC 2.5.1.-
   Isopentenyl diphosphate + all-trans-Pentaprenyl diphosphate -> Diphosphate + all-trans-Hexaprenyl diphosphate  (cytosol)
   Genes: (565047.3.peg.2015 or 565047.3.peg.2741) or (565047.3.peg.2013 or 565047.3.peg.2742)

8. trans-hexaprenyltranstransferase (HEXTT), EC 2.5.1.-
   Isopentenyl diphosphate + all-trans-Hexaprenyl diphosphate -> Diphosphate + all-trans-Heptaprenyl diphosphate  (cytosol)
   Genes: (565047.3.peg.2013 or 565047.3.peg.2742) and (565047.3.peg.2015 or 565047.3.peg.2741)

9. all-trans-Heptaprenyltransferase (HETT)
   Isopentenyl diphosphate + all-trans-Heptaprenyl diphosphate -> Diphosphate + all-trans-Octaprenyl diphosphate  (cytosol)

10. di-trans,poly-cis-Decaprenyl-diphosphate:isopentenyl-diphosphate (IPDPUPT)
   7 Isopentenyl diphosphate + trans,trans,cis-Geranylgeranyl diphosphate -> 7 Diphosphate + Undecaprenyl diphosphate  (cytosol)
   Genes: 565047.3.peg.1392